Pentose phosphate pathway in Lactobacillus oris F0423
Subsystem of AGORA 1.03 Lactobacillus oris F0423, a genome-scale metabolic model of Lactobacillus oris F0423. It holds 22 reactions and 33 genes.

1. Deoxyribokinase (DRBK), EC 2.7.1.15
   ATP + 2-deoxy-D-ribose → 2-deoxy-D-ribose 5-phosphate(2-) + ADP + H+  (cytosol)
   Genes: g.28499.CDS.114 or g.28499.CDS.1844 or g.28499.CDS.1249

2. 2-Deoxy-D-ribose-5-phosphate acetaldehyde-lyase (DRPAr)
   2-deoxy-D-ribose 5-phosphate(2-) ⇌ acetaldehyde + Glyceraldehyde 3-phosphate  (cytosol)
   Genes: g.28499.CDS.706 or g.28499.CDS.873

3. Transaldolase (TALA), EC 2.2.1.2
   Glyceraldehyde 3-phosphate + Sedoheptulose 7-phosphate ⇌ D-Erythrose 4-phosphate + D-Fructose 6-phosphate  (cytosol)
   Genes: 944562.4.peg.478

4. Transketolase (TKT2), EC 2.2.1.1
   D-Erythrose 4-phosphate + D-xylulose 5-phosphate(2-) ⇌ D-Fructose 6-phosphate + Glyceraldehyde 3-phosphate  (cytosol)
   Genes: 944562.4.peg.476

5. Transketolase (TKT1), EC 2.2.1.1
   alpha-D-Ribose 5-phosphate + D-xylulose 5-phosphate(2-) ⇌ Glyceraldehyde 3-phosphate + Sedoheptulose 7-phosphate  (cytosol)
   Genes: 944562.4.peg.476

6. ATPSedoheptulose 7-phosphate 1-phosphotransferase (PFK_3), EC 2.7.1, 2.7.1.11
   ATP + Sedoheptulose 7-phosphate → ADP + H+ + Sedoheptulose 1,7-bisphosphate  (cytosol)
   Genes: g.28499.CDS.620 or g.28499.CDS.2018

7. 2-Deoxy-D-Ribose 1-Phosphate 1, 5-Phosphomutase Ec:5.4.2.7 (r0570)
   2-Deoxy-D-ribose 1-phosphate ⇌ 2-deoxy-D-ribose 5-phosphate(2-)  (cytosol)
   Genes: g.28499.CDS.329 or g.28499.CDS.1507 or g.28499.CDS.82

8. beta-D-Glucose-6-phosphateNADP+ 1-oxoreductase (G6PBDH), EC 1.1.1.363, 1.1.1.49
   beta-D-glucose 6-phosphate + NADP+ ⇌ 6-phospho-D-glucono-1,5-lactone + H+ + NADPH  (cytosol)
   Genes: 944562.4.peg.1149

9. Glucose 6-Phosphate Dehydrogenase (G6PDH2r), EC 1.1.1.363, 1.1.1.49
   D-Glucose 6-phosphate + NADP+ ⇌ 6-phospho-D-glucono-1,5-lactone + H+ + NADPH  (cytosol)
   Genes: 944562.4.peg.1149

10. 6-Phosphogluconolactonase (PGL), EC 3.1.1.31
   6-phospho-D-glucono-1,5-lactone + H2O → 6-Phospho-D-gluconate + H+  (cytosol)
   Genes: 944562.4.peg.506

11. Phosphogluconate Dehydrogenase (GND), EC 1.1.1.351, 1.1.1.44
   6-Phospho-D-gluconate + NADP+ → CO2 + NADPH + D-ribulose 5-phosphate(2-)  (cytosol)
   Genes: 944562.4.peg.1150 or 944562.4.peg.266

12. Ribulose 5-Phosphate 3-Epimerase (RPE), EC 5.1.3.1
   D-ribulose 5-phosphate(2-) ⇌ D-xylulose 5-phosphate(2-)  (cytosol)
   Genes: g.28499.CDS.1699 or g.28499.CDS.1429

13. D-Xylulose 5-phosphate D-glyceraldehyde-3-phosphate-lyase (XU5PG3PL)
   phosphate + D-xylulose 5-phosphate(2-) → Acetyl phosphate + Glyceraldehyde 3-phosphate + H2O  (cytosol)
   Genes: g.28499.CDS.1353

14. Ribose-5-Phosphate Isomerase (RPI), EC 5.3.1.6
   alpha-D-Ribose 5-phosphate ⇌ D-ribulose 5-phosphate(2-)  (cytosol)
   Genes: 944562.4.peg.1728 or 944562.4.peg.1729 or 944562.4.peg.1900

15. phosphogluconate dehydrogenase, NAD-dependent (GND2)
   6-Phospho-D-gluconate + NAD+ → CO2 + NADH + D-ribulose 5-phosphate(2-)  (cytosol)
   Genes: g.28499.CDS.1074 or g.28499.CDS.765

16. gluconokinase (GNK), EC 2.7.1.12
   ATP + D-gluconate → 6-Phospho-D-gluconate + ADP + H+  (cytosol)
   Genes: g.28499.CDS.390 or g.28499.CDS.390

17. Phosphopentomutase (PPM), EC 5.4.2, 5.4.2.2, 5.4.2.7
   alpha-D-Ribose 1-phosphate ⇌ alpha-D-Ribose 5-phosphate  (cytosol)
   Genes: (g.28499.CDS.329 or g.28499.CDS.1507 or g.28499.CDS.82) or g.28499.CDS.1298

18. Phosphoribosylpyrophosphate Synthetase (PRPPS), EC 2.7.6.1
   ATP + alpha-D-Ribose 5-phosphate ⇌ AMP + H+ + 5-Phospho-alpha-D-ribose 1-diphosphate  (cytosol)
   Genes: g.28499.CDS.703 or g.28499.CDS.831

19. Ribokinase (RBK), EC 2.7.1.15
   ATP + D-ribose → ADP + H+ + alpha-D-Ribose 5-phosphate  (cytosol)
   Genes: g.28499.CDS.114 or g.28499.CDS.1844 or g.28499.CDS.1249

20. D-Ribulokinase (RBK_D)
   ATP + D-ribulose → ADP + H+ + D-ribulose 5-phosphate(2-)  (cytosol)
   Genes: g.28499.CDS.1768 or g.28499.CDS.391

21. L-ribulokinase (L-ribulose) (RBK_L1), EC 2.7.1.16
   ATP + L-Ribulose → ADP + H+ + L-Ribulose 5-phosphate  (cytosol)
   Genes: g.28499.CDS.1768

22. Xylulokinase (XYLK), EC 2.7.1.17
   ATP + D-xylulose → ADP + H+ + D-xylulose 5-phosphate(2-)  (cytosol)
   Genes: g.28499.CDS.1748 or g.28499.CDS.702 or g.28499.CDS.1576